267671.5.cop (O2U/Lepto-Gluc-Metab): Biotin metabolism
Organism: an organism or community that the file does not name
6 reactions and 6 genes.
The model file names no subsystems; reactions are grouped by the subsystem or pathway that their identifiers have in BiGG, VMH, KEGG or MetaCyc, so a group may be only a fragment of its pathway.
Gene identifiers with a prefix, such as lil:LA_2140, appear to be sequence matches in KEGG and can belong to other species.

reaction | equation | compartment | EC | gene rule | PMID
rxn02297_c: 6-Carboxyhexanoyl-Coa:L-Alanine C-Carboxyhexanoyltransferase (Decarboxylating) | L-Alanine + Pimeloyl-CoA + H+ <-> 8-Amino-7-oxononanoate + CoA + CO2 | cytosol | 2.3.1.47 | lil:LA_2140 | -
rxn27779_c: 7,8-diaminonanoate transaminase | S-Adenosyl-L-methionine + 8-Amino-7-oxononanoate <-> 7-8-Diaminononanoate + S-Adenosyl-4-methylthio-2-oxobutanoate | cytosol | 2.6.1.62 | lic:LIC_11778 | -
rxn27785_c: 7,8-Diaminononanoate:carbon-dioxide cyclo-ligase | ATP + CO2 + 7-8-Diaminononanoate -> Dethiobiotin + ADP + Phosphate + 3 H+ | cytosol | 6.3.3.3 | lil:LA_2141 | -
rxn00792_c: Biotin:CoA ligase (AMP-forming) | BIOT + ATP -> Biotinyl-5-AMP + PPi | cytosol | 6.2.1.11, 6.3.4.10, 6.3.4.11 | lil:LA_0832 | -
rxn06864_c: Biotinyl-5'-AMP:apo-[carboxylase] ligase (AMP-forming) | Apo-[carboxylase] + Biotinyl-5-AMP <-> AMP + 2 H+ + Holo-[carboxylase] | cytosol | 6.3.4.10, 6.3.4.11, 6.3.4.15 | lil:LA_0832 | -
rxn16573_c: Pimelyl-[Acyl-Carrier Protein] Methyl Ester Hydrolase | O-[S-(6-methoxycarbonylhexanoyl)pantetheine-4'-phosphoryl]-L-serine(1-) residue + H2O <-> 7-Hydroxy-7-oxoheptanoyl-[acyl-carrier protein] + Methanol | cytosol | 3.1.1.85 | baj:BCTU_367 or nst:Nstercoris_00483 | -

Genes: lil:LA_2140, lil:LA_0832, baj:BCTU_367, nst:Nstercoris_00483, lic:LIC_11778, lil:LA_2141